Exchange and demand reactions in Pseudomonas aeruginosa PAO1
Subsystem of pair7_40-310GAP (csiro/PLUM), a genome-scale metabolic model of Pseudomonas aeruginosa PAO1. It holds 217 reactions.

Boundary reactions, cytosol, closed by default: meso-2,6-Diaminoheptanedioate; 3-Phospho-D-glycerate; 4-Methyl-5-(2-hydroxyethyl)-thiazole; Acetoacetyl-CoA; Acetyl-CoA; ADP; 2-Oxoglutarate; L-Alanine; AMP; L-Arginine; L-Asparagine; L-Aspartate; ATP; Cardiolipin; CMP; CO2; Coenzyme A; CTP; L-Cysteine; dAMP; dATP; dCMP; dCTP; dGMP; dGTP; Dihydroxyacetone phosphate; dTMP; dTTP; D-Erythrose 4-phosphate; D-Fructose 6-phosphate; octadecanoate (n-C18:0); hexadecanoate (n-C16:0); Glyceraldehyde 3-phosphate; D-Glucose 6-phosphate; Glycolaldehyde; D-Glucose; L-Glutamine; L-Glutamate; Glycine; Glycerol; Glycogen C6H10O5; GMP; GTP; H2O; H+; Heme O; L-Histidine; L-Isoleucine; L-Lactate; L-Leucine; L-Lysine; Malonyl-CoA; L-Methionine; Nicotinamide adenine dinucleotide; Nicotinamide adenine dinucleotide phosphate; Nicotinamide adenine dinucleotide phosphate - reduced; Ammonium; O2; Oxaloacetate; Phosphoenolpyruvate; L-Phenylalanine; Phosphate; Diphosphate; L-Proline; Pyruvate; alpha-D-Ribose 5-phosphate; L-Serine; Siroheme; Sulfate; L-Threonine; L-Tryptophan; tetradecanoate (C14:0); L-Tyrosine; UDP-N-acetyl-D-glucosamine; UDP-N-acetylmuramate; UDPglucose; UMP; Urea; UTP; L-Valine; 5-Methyltetrahydrofolate; cardiolipin; FAD; Pseudomonas aeruginosa LPS core + KDO2-lipidA; phosphatidylethanolamine; Peptidoglycan subunit of Escherichia coli; phosphatidylglycerol; Protoheme; phosphatidylserine; Putrescine; Spermidine; Succinyl-CoA; Acetylated Alginate; L-rhamnosyl-Lrhamnosyl-3-hydroxydecanoyl-3-hydroxydecanoate; pyocyanin.
Boundary reactions, cytosol, leaves the system: Undecaprenyl diphosphate.
Boundary reactions, extracellular, leaves the system: 2-Dehydro-D-gluconate; 4-Aminobutanoate; 4-Hydroxybenzoate; 5-Methylthioadenosine; Pseudomonas aeruginosa A-band lipopolysaccharide; Aerobactin; Acetate; Acetaldehyde; Adenine; Agmatine; 2-Oxoglutarate; beta-Alanine; D-Alanine; L-Alanine; Acetylated Alginate; Allantoin; L-Arginine; L-Ascorbate; L-Asparagine; L-Aspartate; (R,R)-2,3-Butanediol; butanesulfonate; cellobiose; Choline; Citrate; L-Carnitine; Cytosine; L-Cysteine; L-Cystine; 5'-Deoxyadenosine; ethanesulfonate; Ethanol; Fe-enterobactin; Ferrichrome; N-Formyl-L-methionine; D-Fructose; Fumarate; D-Glucono-1,5-lactone; gamma-butyrobetaine; Glycolaldehyde; D-Gluconate; L-Glutamine; D-Glutamate; L-Glutamate; Glutarate; Glycine; Glycine betaine; Glycerol; sn-Glycerol 3-phosphate; Guanine; hexadecanoate (n-C16:0); hexanesulfonate; L-Histidine; Hypoxanthine; L-Isoleucine; L-Lactate; L-Leucine; L-Lysine; D-Malate; L-Malate; Malonate; D-Mannose; D-Methionine; L-Methionine; D-Mannitol; Molybdate; Methanesulfonate; cis,cis-muconate; Myristoyl-ACP (n-C14:0ACP); Myristate; Fatty acid (n-C14:0) fa2; Ni2+; Nitrite; Nitrate; octadecanoate (n-C18:0); 2-oxohexanedioic acid; L-Ornithine; Orotate; Palmitoyl-ACP (n-C16:0ACP); peptide; L-Phenylalanine; Phosphonate; 2-heptyl-3-hydroxy-4-quinolone; L-Proline; proline betaine; Putrescine; Pyruvate; D-Ribose; D-Serine; L-Serine; Spermidine; Succinate; Taurine; Thiamin; L-Threonine; Trehalose; L-Tryptophan; L-Tyrosine; Uracil; Urea; L-Valine; Xanthine; D-Xylose.
Boundary reactions, extracellular, both ways: Cadmium; CO2; Co2+; Cu2+; Fe2+; Fe3+; D-Glucose; H+; H2O; K+; Mg; Mn2+; N2; Sodium; Ammonium; O2; Phosphate; Sulfate; Zinc.